NP_bin_1_pep (JianfengLiu1/Biohydrogen_GEMs_iMeta): genome-scale metabolic model of an organism or community that the file does not name
File NP_bin_1_pep.xml in the GitHub repository JianfengLiu1/Biohydrogen_GEMs_iMeta.

The model has 1150 reactions, 833 metabolites and 336 genes. Metabolites by compartment: cytosol 580, extracellular space 140, periplasm 113.
The model file names no subsystems; reactions are grouped by the subsystem or pathway that their identifiers have in BiGG, VMH, KEGG or MetaCyc, so a group may be only a fragment of its pathway.

Subsystems (reactions, genes):
- Exchange and demand reactions: 141, 0
- Nucleotide Salvage Pathway: 81, 28
- Transport: 70, 19
- Transport, Inner Membrane: 69, 15
- Alternate Carbon Metabolism: 65, 46
- Cofactor and Prosthetic Group Biosynthesis: 63, 29
- Glycerophospholipid metabolism: 37, 1
- Cell Envelope Biosynthesis: 35, 15
- Transport, Outer Membrane Porin: 33, 0
- Nucleotide Metabolism: 28, 8
- Murein Recycling: 25, 8
- Purine and Pyrimidine Biosynthesis: 24, 16
- Arginine and proline metabolism: 22, 16
- Transport, extracellular: 19, 6
- Glycolysis / Gluconeogenesis: 19, 21
- Methionine Metabolism: 18, 9
- Tyrosine, Tryptophan, and Phenylalanine Metabolism: 17, 10
- Membrane Lipid Metabolism: 16, 4
- Pyrimidine metabolism: 16, 3
- Valine, leucine, and isoleucine metabolism: 16, 6
- Threonine and Lysine Metabolism: 15, 13
- Histidine metabolism: 14, 12
- Inorganic Ion Transport and Metabolism: 14, 5
- Folate Metabolism: 11, 12
- Murein Biosynthesis: 11, 6
- Cofactor and Prosthetic Group Metabolism: 10, 5
- Pentose phosphate pathway: 10, 11
- Cysteine Metabolism: 9, 7
- Citric Acid Cycle: 9, 9
- Oxidative Phosphorylation: 9, 8
- Glycine and Serine Metabolism: 8, 7
- Reactions with no subsystem: 8, 3
- Metabolite Repair: 8, 1
- Butanoate metabolism: 7, 6
- Pyruvate metabolism: 7, 8
- Alanine and Aspartate Metabolism: 7, 7
- Transport, Outer Membrane: 7, 1
- Fatty Acid Metabolism: 7, 0
- Glutamate metabolism: 7, 4
- Amino Acid Metabolism: 6, 3
- Aromatic Compound degradation: 6, 1
- Secondary transporters: 5, 2
- NAD Metabolism: 5, 3
- Fatty Acid Degradation: 4, 1
- Riboflavin metabolism: 4, 1
- Nitrogen metabolism: 4, 3
- Purine metabolism: 4, 3
- Fatty acid synthesis: 4, 4
- Central Metabolism: 4, 4
- Transport of unknown mechanism: 3, 0
- Fructose and mannose metabolism: 3, 2
- Nucleotides: 3, 1
- Transport, solvent extrusion: 3, 2
- Amino acids and related molecules: 3, 3
- Stickland Reaction: 3, 2
- Anaplerotic Reactions: 3, 2
- Xylan Metabolism: 3, 2
- Aminosugars metabolism: 2, 0
- Lipids: 2, 4
- Selenoamino acid metabolism: 2, 1
- Nucleotides and nucleic acids: 2, 3
- Purine metabolism (De novo): 2, 2
- Methylglyoxal Metabolism: 2, 3
- Starch and sucrose metabolism: 2, 2
- Folate biosynthesis: 2, 0
- Alternate Carbon and Nitrogen source, Amines and Polyamines Metabolism: 2, 0
- One carbon pool by folate: 2, 3
- Glycine, serine and threonine metabolism: 2, 4
- Glucan Metabolism: 2, 2
- Glyoxylate Metabolism: 2, 1
- Energy Production and Conversion: 2, 1
- Nicotinate and nicotinamide metabolism: 2, 1
- Biomass and maintenance functions: 2, 1
- Valine, leucine and isoleucine degradation: 2, 1
- Gluconeogenesis: 2, 0
- Phosphonate and phosphate metabolism: 2, 1
- PHAs Metabolism: 2, 0
- Thiamine metabolism: 2, 0
- Urea cycle and metabolism of amino groups: 1, 0
- Aromatic Acid Breakdown: 1, 1
- Other Amino Acid Metabolism: 1, 0
- Alternate Carbon, Butanediol Metabolism: 1, 2
- aminophosphonate metabolism: 1, 0
- IMP Biosynthesis: 1, 1
- Lipid Metabolism: 1, 1
- ARG transport: 1, 0
- Cell Envelope Biosynthesis, Cellulose Metabolism: 1, 1
- Phenylalanine, tyrosine and tryptophan biosynthesis: 1, 0
- Carbon metabolism: 1, 0
- Cysteine and methionine metabolism: 1, 0
- Glyoxylate and dicarboxylate metabolism: 1, 3
- Lysine biosynthesis: 1, 1
- Energy Metabolism: 1, 2
- Beta oxidation of unsaturated fatty acids: 1, 0
- Iron uptake and metabolism: 1, 0
- Galactose metabolism: 1, 1
- Alternate Carbon, Ascorbate and Aldarate Metabolism: 1, 0
- Putative Transporters: 1, 0
- Glycerolipid metabolism: 1, 1
- Carbohydrate Metabolism: 1, 1
- Sulfite metabolism: 1, 0
- Fatty acid elongation: 1, 4
- Carbohydrates and related molecules: 1, 1
- Laminarine Metabolism: 1, 1
- Terpenoid backbone biosynthesis: 1, 0
- Oxidoreduction of electron transfer metabolites: 1, 3
- ATP-driven transport: 1, 1
- Other: 1, 0
- Vitamin B6 metabolism: 1, 0
- TCA cycle: 1, 1
- Amino acid metabolism: Proline and Arginine metabolism: 1, 0
- PEP-dependent transporter: 1, 1
- Alanine, aspartate and glutamate metabolism: 1, 1
- Aminosugar metabolism: 1, 1
- Cell Wall/Membrane/Envelope Metabolism: 1, 0
- Channel-type facilitator: 1, 1
- Cofactor biosynthesis: Folate biosynthesis: 1, 0
- Sulfur metabolism: 1, 0
- Vitamins and Cofactor Biosynthesis: 1, 0
- Wood Ljungadhl Pathway: 1, 0
- Phosphate and sulfur: 1, 0
- Cofactor and Prosthetic Group Biosynthesis, Thiamine Metabolism: 1, 0
- Intracellular demand: 1, 0
- Ubiquinone and other terpenoid-quinone biosynthesis: 1, 0

Biomass reaction Biomass reaction: 0.000223 10-Formyltetrahydrofolate + 0.513689 L-Alanine + 0.000223 S-Adenosyl-L-methionine + 0.295792 L-Arginine + 0.241055 L-Asparagine + 0.241055 L-Aspartate + 54.1248 ATP + 0.005205 Calcium + 0.005205 Chloride + 0.000576 Coenzyme A + 0.0001 Co2+ + 0.133508 CTP + 0.000709 Copper + 0.09158 L-Cysteine + 0.026166 DATP + 0.027017 DCTP + 0.027017 DGTP + 0.026166 DTTP + 0.000223 Flavin adenine dinucleotide oxidized + 0.006715 Fe2+ + 0.007808 Iron (Fe3+) + 0.26316 L-Glutamine + 0.26316 L-Glutamate + 0.612638 Glycine + 0.215096 GTP + 48.6015 H2O + 0.094738 L-Histidine + 0.290529 L-Isoleucine + 0.195193 Potassium + 0.450531 L-Leucine + 0.343161 L-Lysine + 0.153686 L-Methionine + 0.008675 Magnesium + 0.000223 5,10-Methylenetetrahydrofolate + 0.000691 Manganese + 0.0001 Menaquinol 8 + 0.001831 Nicotinamide adenine dinucleotide + 0.000447 Nicotinamide adenine dinucleotide phosphate + 0.185265 L-Phenylalanine + 0.221055 L-Proline + 0.000223 Pyridoxal 5'-phosphate + 0.000223 Riboflavin C17H20N4O6 + 0.215792 L-Serine + 0.004338 Sulfate + 0.000223 5,6,7,8-Tetrahydrofolate + 0.000223 Thiamine diphosphate + 0.253687 L-Threonine + 0.056843 L-Tryptophan + 0.137896 L-Tyrosine + 0.1 Undecaprenyl-diphospho-N-acetylmuramoyl-(N-acetylglucosamine)-L-ala-D-glu-meso-2,6-diaminopimeloyl-D-ala-D-ala + 0.144104 UTP + 0.423162 L-Valine + 0.000341 Zinc => 53.95 ADP + 53.95 H+ + 53.9457 Phosphate + 0.773903 Diphosphate